Naphthalene degradation in Staphylococcus aureus subsp aureus M013
Subsystem of AGORA2 Staphylococcus aureus subsp aureus M013, a genome-scale metabolic model of Staphylococcus aureus subsp aureus M013, version 2.01. It holds 3 reactions and 1 gene.

1. salicylate,NADH:oxygen oxidoreductase, EC 1.14.13.1
   4-Hydroxymethylsalicylate + 2 H+ + NADH + O2 → 4-Hydroxymethylcatechol + CO2 + H2O + NAD+  (cytosol)
   Genes: M013TW_RS11720

2. salicylate,NADH:oxygen oxidoreductase, EC 1.14.13.1
   2 H+ + m-Cresotic acid + NADH + O2 → 4-Methylcatechol + CO2 + H2O + NAD+  (cytosol)
   Genes: M013TW_RS11720

3. salicylate,NADH:oxygen oxidoreductase, EC 1.14.13.1
   3-Methylsalicylate + 2 H+ + NADH + O2 → 3-Methylcatechol + CO2 + H2O + NAD+  (cytosol)
   Genes: M013TW_RS11720